Methane metabolism in an organism or community that the file does not name
Subsystem of Liners_draftGEM_v4 (V-Varga/Vaginomics__GEMs_MCMM), a genome-scale metabolic model of an organism or community that the file does not name. It holds 8 reactions and 17 genes.

1. acetyl CoA phosphate acetyltransferase, EC 2.3.1.8
   Orthophosphate + Acetyl_CoA ⇌ CoA + Acetyl_phosphate  (system)
   Genes: GYK47_03575 or Liners_WP_164785745.1
   Note: Included by getKEGGModelForOrganism (without HMMs)

2. ATP acetate phosphotransferase, EC 2.7.2.1, 2.7.2.15
   ATP + Acetate ⇌ ADP + Acetyl_phosphate  (system)
   Genes: GYK47_03630 or Liners_WP_006735481.1 or Liners_WP_164785752.1
   Note: Included by getKEGGModelForOrganism (without HMMs)

3. 2 phospho D glycerate hydro lyase phosphoenolpyruvate forming, EC 4.2.1.11
   2 Phospho D glycerate ⇌ H2O + Phosphoenolpyruvate  (system)
   Genes: GYK47_00295 or GYK47_01690 or Liners_WP_006729589.1 or Liners_WP_006729892.1
   Note: Included by getKEGGModelForOrganism (without HMMs)

4. ATP pyruvate water phosphotransferase, EC 2.7.9.2
   H2O + ATP + Pyruvate ⇌ Orthophosphate + AMP + Phosphoenolpyruvate  (system)
   Genes: Liners_WP_006728956.1
   Note: Included by getKEGGModelForOrganism (using HMMs)

5. ATP D fructose 6 phosphate 1 phosphotransferase, EC 2.7.1.11
   ATP + D Fructose 6 phosphate ⇌ ADP + D Fructose 1 6 bisphosphate  (system)
   Genes: GYK47_02250 or Liners_WP_006730888.1
   Note: Included by getKEGGModelForOrganism (without HMMs)

6. D fructose 1 6 bisphosphate D glyceraldehyde 3 phosphate lyase glycerone phosphate forming, EC 4.1.2.13
   D Fructose 1 6 bisphosphate ⇌ Glycerone_phosphate + D Glyceraldehyde 3 phosphate  (system)
   Genes: GYK47_04315 or Liners_WP_006728980.1
   Note: Included by getKEGGModelForOrganism (without HMMs)

7. D phosphoglycerate 2 3 phosphomutase, EC 5.4.2.11, 5.4.2.12
   2 Phospho D glycerate ⇌ 3 Phospho D glycerate  (system)
   Genes: GYK47_04915 or Liners_WP_006730272.1 or Liners_WP_006734768.1
   Note: Included by getKEGGModelForOrganism (without HMMs)

8. S hydroxymethyl glutathione formaldehyde lyase glutathione forming, EC 4.4.1.22
   Glutathione + Formaldehyde ⇌ S Hydroxymethyl glutathione  (system)
   Note: Included by getKEGGModelForOrganism (without HMMs). Spontaneous reaction

Genes: GYK47_03575, Liners_WP_164785745.1, GYK47_03630, Liners_WP_006735481.1, Liners_WP_164785752.1, GYK47_00295, GYK47_01690, Liners_WP_006729589.1, Liners_WP_006729892.1, GYK47_02250, Liners_WP_006730888.1, GYK47_04315, Liners_WP_006728980.1, GYK47_04915, Liners_WP_006730272.1, Liners_WP_006734768.1, Liners_WP_006728956.1